Starch and sucrose metabolism in Campylobacter jejuni subsp. jejuni str. RM3420
Subsystem of 1340842.3 (emmamglass/Bacterial_Pathogens_GENRE_Database), a genome-scale metabolic model of Campylobacter jejuni subsp. jejuni str. RM3420. It holds 3 reactions and 5 genes.
The model file names no subsystems; reactions are grouped by the subsystem or pathway that their identifiers have in BiGG, VMH, KEGG or MetaCyc, so a group may be only a fragment of its pathway.
Identifiers like lxl:KDY119_03249 are KEGG genes, often of other species, which seem to stand in for this genome's matching genes.

- UDP -> UDP-glucose in the cytosol. UDP-glucose:glycogen 4-alpha-D-glucosyltransferase (EC 2.4.1.11, 2.4.1.12, 2.4.1.168), encoded by lxl:KDY119_03249 or lyg:C1N55_20180 or thet:F1847_09145.
- H2O -> beta-D-Xylose in the cytosol. D-xylose xylohydrolase (EC 3.2.1.37), encoded by ecas:ECBG_00066.
- UDPglucuronate <-> UDPgalacturonate in the cytosol. UDP glucuronic epimerase (EC 5.1.3.6), encoded by deo:CAY53_10930.

Genes: lxl:KDY119_03249, lyg:C1N55_20180, thet:F1847_09145, ecas:ECBG_00066, deo:CAY53_10930